Reactions with no subsystem in Ancylobacter novellus DSM 506 (part 2 of 2)
Subsystem of KBase model GCF_000092925.1, a genome-scale metabolic model of Ancylobacter novellus DSM 506. It holds 199 reactions and 229 genes.

reaction | equation | compartment | EC | gene rule | PMID
rxn05364_c0: 6-methyl-3-oxo-octanoyl-ACP:NADP+ oxidoreductase | NADPH + H+ + 6-methyl-3-oxo-octanoyl-ACP <-> NADP + 6-methyl-3-hydroxy-octanoyl-ACP | cytosol | 1.1.1.0 | SNOV_RS01965 and SNOV_RS11210 and SNOV_RS20240 and SNOV_RS08660 and SNOV_RS21225 and SNOV_RS18515 and SNOV_RS00885 and SNOV_RS20140 and SNOV_RS10265 and SNOV_RS21235 and SNOV_RS04225 and SNOV_RS05435 | -
rxn05365_c0: 6-methyl-3-hydroxy-octanoyl-ACP hydro-lyase | 6-methyl-3-hydroxy-octanoyl-ACP -> H2O + 6-methyl-trans-oct-2-enoyl-ACP | cytosol | 4.2.1.0 | - | -
rxn05434_c0: 6-methyl-trans-oct-2-enoyl-ACP:NAD+ oxidoreductase (A-specific) | NADH + H+ + 6-methyl-trans-oct-2-enoyl-ACP -> NAD + 6-methyl-octanoyl-ACP | cytosol | 1.3.1.0 | SNOV_RS20965 and SNOV_RS01345 and SNOV_RS01255 | -
rxn05367_c0: 6-methyl-octanoyl-ACP:malonyl-[acyl-carrier-protein] C-acyltransferase (decarboxylating) | Malonyl-acyl-carrierprotein- + 6-methyl-octanoyl-ACP -> CO2 + ACP + 8-methyl-3-oxo-decanoyl-ACP | cytosol | 2.3.1.0 | SNOV_RS05445 and SNOV_RS02370 and SNOV_RS08325 and SNOV_RS04700 | -
rxn05368_c0: 8-methyl-3-oxo-decanoyl-ACP:NADP+ oxidoreductase | NADPH + H+ + 8-methyl-3-oxo-decanoyl-ACP <-> NADP + 8-methyl-3-hydroxy-decanoyl-ACP | cytosol | 1.1.1.0 | SNOV_RS01965 and SNOV_RS11210 and SNOV_RS20240 and SNOV_RS08660 and SNOV_RS18515 and SNOV_RS21225 and SNOV_RS00885 and SNOV_RS20140 and SNOV_RS10265 and SNOV_RS21235 and SNOV_RS04225 and SNOV_RS05435 | -
rxn05369_c0: 8-methyl-3-hydroxy-decanoyl-ACP hydro-lyase | 8-methyl-3-hydroxy-decanoyl-ACP -> H2O + 8-methyl-trans-dec-2-enoyl-ACP | cytosol | 4.2.1.0 | - | -
rxn05435_c0: 8-methyl-trans-dec-2-enoyl-ACP:NAD+ oxidoreductase (A-specific) | NADH + H+ + 8-methyl-trans-dec-2-enoyl-ACP -> NAD + 8-methyl-decanoyl-ACP | cytosol | 1.3.1.0 | SNOV_RS20965 and SNOV_RS01255 and SNOV_RS01345 | -
rxn05371_c0: 8-methyl-decanoyl-ACP:malonyl-[acyl-carrier-protein] C-acyltransferase (decarboxylating) | Malonyl-acyl-carrierprotein- + 8-methyl-decanoyl-ACP -> CO2 + ACP + 10-methyl-3-oxo-dodecanoyl-ACP | cytosol | 2.3.1.0 | SNOV_RS05445 and SNOV_RS08325 and SNOV_RS02370 and SNOV_RS04700 | -
rxn05372_c0: 10-methyl-3-oxo-dodecanoyl-ACP:NADP+ oxidoreductase | NADPH + H+ + 10-methyl-3-oxo-dodecanoyl-ACP <-> NADP + 10-methyl-3-hydroxy-dodecanoyl-ACP | cytosol | 1.1.1.0 | SNOV_RS01965 and SNOV_RS11210 and SNOV_RS08660 and SNOV_RS20240 and SNOV_RS21225 and SNOV_RS18515 and SNOV_RS10265 and SNOV_RS20140 and SNOV_RS00885 and SNOV_RS21235 and SNOV_RS04225 and SNOV_RS05435 | -
rxn05373_c0: 10-methyl-3-hydroxy-dodecanoyl-ACP hydro-lyase | 10-methyl-3-hydroxy-dodecanoyl-ACP -> H2O + 10-methyl-trans-dodec-2-enoyl-ACP | cytosol | 4.2.1.0 | - | -
rxn05436_c0: 10-methyl-trans-dodec-2-enoyl-ACP:NAD+ oxidoreductase (A-specific) | NADH + H+ + 10-methyl-trans-dodec-2-enoyl-ACP -> NAD + 10-methyl-dodecanoyl-ACP | cytosol | 1.3.1.0 | SNOV_RS20965 and SNOV_RS01255 and SNOV_RS01345 | -
rxn05375_c0: 10-methyl-dodecanoyl-ACP:malonyl-[acyl-carrier-protein] C-acyltransferase (decarboxylating) | Malonyl-acyl-carrierprotein- + 10-methyl-dodecanoyl-ACP -> CO2 + ACP + 12-methyl-3-oxo-tetra-decanoyl-ACP | cytosol | 2.3.1.0 | SNOV_RS05445 and SNOV_RS08325 and SNOV_RS02370 and SNOV_RS04700 | -
rxn05376_c0: 12-methyl-3-oxo-tetra-decanoyl-ACP:NADP+ oxidoreductase | NADPH + H+ + 12-methyl-3-oxo-tetra-decanoyl-ACP <-> NADP + 12-methyl-3-hydroxy-tetra-decanoyl-ACP | cytosol | 1.1.1.0 | SNOV_RS01965 and SNOV_RS11210 and SNOV_RS20240 and SNOV_RS08660 and SNOV_RS21225 and SNOV_RS18515 and SNOV_RS20140 and SNOV_RS00885 and SNOV_RS10265 and SNOV_RS21235 and SNOV_RS04225 and SNOV_RS05435 | -
rxn05377_c0: 12-methyl-3-hydroxy-tetra-decanoyl-ACP hydro-lyase | 12-methyl-3-hydroxy-tetra-decanoyl-ACP -> H2O + 12-methyl-trans-tetra-dec-2-enoyl-ACP | cytosol | 4.2.1.0 | - | -
rxn05437_c0: 12-methyl-trans-tetra-dec-2-enoyl-ACP:NAD+ oxidoreductase (A-specific) | NADH + H+ + 12-methyl-trans-tetra-dec-2-enoyl-ACP -> NAD + 12-methyl-tetra-decanoyl-ACP | cytosol | 1.3.1.0 | SNOV_RS20965 and SNOV_RS01255 and SNOV_RS01345 | -
rxn05379_c0: 12-methyl-tetra-decanoyl-ACP:malonyl-[acyl-carrier-protein] C-acyltransferase (decarboxylating) | Malonyl-acyl-carrierprotein- + 12-methyl-tetra-decanoyl-ACP -> CO2 + ACP + 14-methyl-3-oxo-hexa-decanoyl-ACP | cytosol | 2.3.1.0 | SNOV_RS05445 and SNOV_RS02370 and SNOV_RS08325 and SNOV_RS04700 | -
rxn05380_c0: 14-methyl-3-oxo-hexa-decanoyl-ACP:NADP+ oxidoreductase | NADPH + H+ + 14-methyl-3-oxo-hexa-decanoyl-ACP <-> NADP + 14-methyl-3-hydroxy-hexa-decanoyl-ACP | cytosol | 1.1.1.0 | SNOV_RS01965 and SNOV_RS11210 and SNOV_RS20240 and SNOV_RS08660 and SNOV_RS18515 and SNOV_RS21225 and SNOV_RS20140 and SNOV_RS00885 and SNOV_RS10265 and SNOV_RS21235 and SNOV_RS04225 and SNOV_RS05435 | -
rxn05381_c0: 14-methyl-3-hydroxy-hexa-decanoyl-ACP hydro-lyase | 14-methyl-3-hydroxy-hexa-decanoyl-ACP -> H2O + 14-methyl-trans-hexa-dec-2-enoyl-ACP | cytosol | 4.2.1.0 | - | -
rxn05438_c0: 14-methyl-trans-hexa-dec-2-enoyl-ACP:NAD+ oxidoreductase (A-specific) | NADH + H+ + 14-methyl-trans-hexa-dec-2-enoyl-ACP -> NAD + 14-methyl-hexa-decanoyl-ACP | cytosol | 1.3.1.0 | SNOV_RS20965 and SNOV_RS01255 and SNOV_RS01345 | -
rxn00973_c0: citrate hydroxymutase | Citrate <-> Isocitrate | cytosol | 4.2.1.3 | SNOV_RS17320 and SNOV_RS05110 | -
rxn13783_c0: DNA replication | -> DNA replication | cytosol | - | SNOV_RS22245 and SNOV_RS15500 and SNOV_RS07555 and SNOV_RS21900 and SNOV_RS09440 and SNOV_RS08865 and SNOV_RS05585 and SNOV_RS00015 and SNOV_RS08385 and SNOV_RS16425 and SNOV_RS00160 and SNOV_RS09210 and SNOV_RS08395 and SNOV_RS18905 and SNOV_RS22005 and SNOV_RS08200 and SNOV_RS06760 and SNOV_RS22370 and SNOV_RS02915 and SNOV_RS15540 and SNOV_RS09435 and SNOV_RS02920 and SNOV_RS02900 and SNOV_RS03375 and SNOV_RS11725 | -
rxn12637_c0: aminopeptidase | H2O + gly-asp-L <-> Glycine + L-Aspartate | cytosol | 3.4.13.18 | SNOV_RS14705 or SNOV_RS05495 or SNOV_RS03730 or SNOV_RS01330 | -
rxn12846_c0: Gly-Phe aminopeptidase | H2O + Gly-Phe <-> Glycine + L-Phenylalanine | cytosol | 3.4.11.2 | SNOV_RS14705 or SNOV_RS05495 or SNOV_RS03730 or SNOV_RS01330 | -
rxn12641_c0: aminopeptidase | H2O + L-alanylglycine <-> Glycine + L-Alanine | cytosol | 3.4.13.18 | SNOV_RS14705 or SNOV_RS05495 or SNOV_RS03730 or SNOV_RS01330 | -
rxn12847_c0: Gly-Try aminopeptidase | H2O + Gly-Tyr <-> Glycine + L-Tyrosine | cytosol | 3.4.11.2 | SNOV_RS14705 or SNOV_RS05495 or SNOV_RS03730 or SNOV_RS01330 | -
rxn12646_c0: aminopeptidase | H2O + Gly-Gln <-> Glycine + L-Glutamine | cytosol | 3.4.13.18 | SNOV_RS14705 or SNOV_RS05495 or SNOV_RS03730 or SNOV_RS01330 | -
rxn12844_c0: Gly-Cys aminopeptidase | H2O + Gly-Cys <-> Glycine + L-Cysteine | cytosol | 3.4.11.2 | SNOV_RS14705 or SNOV_RS05495 or SNOV_RS03730 or SNOV_RS01330 | -
rxn12634_c0: methionyl aminopeptidase | H2O + gly-glu-L <-> L-Glutamate + Glycine | cytosol | - | SNOV_RS14705 or SNOV_RS05495 or SNOV_RS03730 or SNOV_RS01330 | -
rxn01210_c0: 10-Formyltetrahydrofolate:L-glutamate ligase (ADP-forming) | ATP + L-Glutamate + 10-Formyltetrahydrofolate -> ADP + Phosphate + H+ + 10-Formyl-THF-L-glutamate | cytosol | 6.3.2.12, 6.3.2.17 | SNOV_RS19525 | -
rxn12640_c0: methionyl aminopeptidase | H2O + ala-L-glu-L <-> L-Glutamate + L-Alanine | cytosol | - | SNOV_RS14705 or SNOV_RS05495 or SNOV_RS03730 or SNOV_RS01330 | -
rxn02339_c0: 4-Hydroxy-L-glutamate:2-oxoglutarate aminotransferase | 2-Oxoglutarate + 4-Hydroxy-L-glutamate <-> L-Glutamate + 4-Hydroxy-2-oxoglutarate | cytosol | 2.6.1.23 | SNOV_RS14715 and SNOV_RS06890 and SNOV_RS00445 and SNOV_RS11810 and SNOV_RS06800 and SNOV_RS18440 | -
rxn02792_c0: gamma-glutamyltranspeptidase family protein | L-Glutamate + H+ + L-3-Cyanoalanine -> H2O + CO2 + gamma-Glutamyl-3-aminopropiononitrile | cytosol | 2.3.2.2 | SNOV_RS08605 and SNOV_RS19600 and SNOV_RS12110 and SNOV_RS18780 | -
rxn12644_c0: methionyl aminopeptidase | H2O + ala-L-Thr-L <-> L-Alanine + L-Threonine | cytosol | - | SNOV_RS14705 or SNOV_RS05495 or SNOV_RS03730 or SNOV_RS01330 | -
rxn12639_c0: aminopeptidase | H2O + Ala-Gln <-> L-Alanine + L-Glutamine | cytosol | 3.4.13.18 | SNOV_RS14705 or SNOV_RS05495 or SNOV_RS03730 or SNOV_RS01330 | -
rxn12633_c0: aminopeptidase | H2O + ala-L-asp-L <-> L-Alanine + L-Aspartate | cytosol | 3.4.13.18 | SNOV_RS14705 or SNOV_RS05495 or SNOV_RS03730 or SNOV_RS01330 | -
rxn12642_c0: aminopeptidase | H2O + Ala-His <-> L-Alanine + L-Histidine | cytosol | 3.4.13.18 | SNOV_RS14705 or SNOV_RS05495 or SNOV_RS03730 or SNOV_RS01330 | -
rxn12636_c0: methionyl aminopeptidase | H2O + H+ + met-L-ala-L <-> L-Alanine + L-Methionine | cytosol | - | SNOV_RS14705 or SNOV_RS05495 or SNOV_RS03730 or SNOV_RS01330 | -
rxn12635_c0: aminopeptidase | H2O + Gly-Met <-> Glycine + L-Methionine | cytosol | 3.4.13.18 | SNOV_RS14705 or SNOV_RS05495 or SNOV_RS03730 or SNOV_RS01330 | -
rxn12845_c0: Gly-Leu aminopeptidase | H2O + Gly-Leu <-> Glycine + L-Leucine | cytosol | 3.4.11.2 | SNOV_RS14705 or SNOV_RS05495 or SNOV_RS03730 or SNOV_RS01330 | -
rxn12645_c0: methionyl aminopeptidase | H2O + gly-asn-L <-> Glycine + L-Asparagine | cytosol | - | SNOV_RS14705 or SNOV_RS05495 or SNOV_RS03730 or SNOV_RS01330 | -
rxn10060_c0: NAD kinase (dTTP) | NAD + TTP <-> NADP + H+ + dTDP | cytosol | 2.7.1.23 | SNOV_RS07040 | -
rxn12638_c0: methionyl aminopeptidase | H2O + gly-pro-L -> Glycine + L-Proline | cytosol | - | SNOV_RS14705 or SNOV_RS05495 or SNOV_RS03730 or SNOV_RS01330 | -
rxn05248_c0: FACOAL150(anteiso) | ATP + CoA + fa4 -> PPi + AMP + fa4coa | cytosol | 6.2.1.3 | SNOV_RS07890 and SNOV_RS02445 and SNOV_RS02395 and SNOV_RS22230 | -
rxn05229_c0: NCAIR synthetase and NCAIR mutase | ATP + H2CO3 + AIR -> ADP + Phosphate + H+ + 5'-Phosphoribosyl-4-carboxy-5-aminoimidazole | cytosol | - | SNOV_RS15445 and SNOV_RS15450 | -
rxn10067_c0: FMN-dependent monooxygenase (hexanesulfonate) | O2 + FMNH2 + hexanesulfonate -> H2O + FMN + H+ + Sulfite + hexanal | cytosol | - | SNOV_RS04350 and SNOV_RS04290 | -
rxn05450_c0: 14-methyl-trans-pentadec-2-enoyl-ACP:NAD+ oxidoreductase (A-specific) | NADH + H+ + 14-methyl-trans-pentadec-2-enoyl-ACP -> NAD + 14-methyl-pentadecanoyl-ACP | cytosol | 1.3.1.0 | SNOV_RS20965 and SNOV_RS01255 and SNOV_RS01345 | -
rxn09997_c0: 4-amino-5-hydroxymethyl-2-methylpyrimidine synthetase | H2O + AIR <-> 0.5 O2 + Phosphate + H+ + Glycolaldehyde + Toxopyrimidine | cytosol | - | SNOV_RS14745 | -
rxn06673_c0: Acetyl-CoA:carbon-dioxide ligase (ADP-forming) | Acetyl-CoA + Carboxybiotin-carboxyl-carrier protein -> Malonyl-CoA + Holo-[carboxylase] | cytosol | 6.4.1.2 | SNOV_RS19530 and SNOV_RS13900 and SNOV_RS01875 | -
rxn05448_c0: 10-methyl-trans-undec-2-enoyl-ACP:NAD+ oxidoreductase (A-specific) | NADH + H+ + 10-methyl-trans-undec-2-enoyl-ACP -> NAD + 10-methyl-undecanoyl-ACP | cytosol | 1.3.1.0 | SNOV_RS20965 and SNOV_RS01255 and SNOV_RS01345 | -
rxn05425_c0: 10-methyl-undecanoyl-ACP:malonyl-[acyl-carrier-protein] C-acyltransferase (decarboxylating) | Malonyl-acyl-carrierprotein- + 10-methyl-undecanoyl-ACP -> CO2 + ACP + 12-methyl-3-oxo-tridecanoyl-ACP | cytosol | 2.3.1.0 | SNOV_RS05445 and SNOV_RS08325 and SNOV_RS02370 and SNOV_RS04700 | -
rxn05426_c0: 12-methyl-3-oxo-tridecanoyl-ACP:NADP+ oxidoreductase | NADPH + H+ + 12-methyl-3-oxo-tridecanoyl-ACP <-> NADP + 12-methyl-3-hydroxy-tridecanoyl-ACP | cytosol | 1.1.1.0 | SNOV_RS01965 and SNOV_RS11210 and SNOV_RS20240 and SNOV_RS08660 and SNOV_RS21225 and SNOV_RS18515 and SNOV_RS20140 and SNOV_RS00885 and SNOV_RS10265 and SNOV_RS21235 and SNOV_RS04225 and SNOV_RS05435 | -
rxn05446_c0: 6-methyl-trans-hept-2-enoyl-ACP:NAD+ oxidoreductase (A-specific) | NADH + H+ + 6-methyl-trans-hept-2-enoyl-ACP -> NAD + 6-methyl-heptanoyl-ACP | cytosol | 1.3.1.0 | SNOV_RS20965 and SNOV_RS01345 and SNOV_RS01255 | -
rxn05417_c0: 6-methyl-heptanoyl-ACP:malonyl-[acyl-carrier-protein] C-acyltransferase (decarboxylating) | Malonyl-acyl-carrierprotein- + 6-methyl-heptanoyl-ACP -> CO2 + ACP + 8-methyl-3-oxo-nonanoyl-ACP | cytosol | 2.3.1.0 | SNOV_RS05445 and SNOV_RS08325 and SNOV_RS02370 and SNOV_RS04700 | -
rxn05418_c0: 8-methyl-3-oxo-nonanoyl-ACP:NADP+ oxidoreductase | NADPH + H+ + 8-methyl-3-oxo-nonanoyl-ACP <-> NADP + 8-methyl-3-hydroxy-nonanoyl-ACP | cytosol | 1.1.1.0 | SNOV_RS01965 and SNOV_RS11210 and SNOV_RS20240 and SNOV_RS08660 and SNOV_RS18515 and SNOV_RS21225 and SNOV_RS00885 and SNOV_RS20140 and SNOV_RS10265 and SNOV_RS21235 and SNOV_RS04225 and SNOV_RS05435 | -
rxn09562_c0: guanylate kinase (GMP:dATP) | H+ + dATP + GMP <-> GDP + dADP | cytosol | - | SNOV_RS12480 and SNOV_RS05460 | -
rxn13784_c0: RNA transcription | -> RNA transcription | cytosol | - | SNOV_RS07185 and SNOV_RS01820 and SNOV_RS12380 and SNOV_RS13750 and SNOV_RS11720 and SNOV_RS07190 and SNOV_RS19435 and SNOV_RS12395 and SNOV_RS08180 and SNOV_RS07355 | -
rxn00058_c0: Ferrocytochrome-c:oxygen oxidoreductase | O2 + 4 H+ + 4 Cytochrome c2+ <-> 2 H2O + 4 Cytochrome c3+ | cytosol | 1.7.2.1, 1.9.3.1 | SNOV_RS21110 or (SNOV_RS05085 and SNOV_RS02950) or SNOV_RS22200 or SNOV_RS21115 or SNOV_RS21105 or (SNOV_RS02955 and SNOV_RS05090) or SNOV_RS21120 or SNOV_RS22195 or SNOV_RS22190 or SNOV_RS22185 or (SNOV_RS02975 and SNOV_RS05090) | -
rxn05735_c0: aldehyde dehydrogenase (aminoacetaldehyde, NAD) | H2O + NAD + Aminoacetaldehyde -> NADH + Glycine + 2 H+ | cytosol | - | SNOV_RS21835 and SNOV_RS06490 and SNOV_RS12050 and SNOV_RS21300 and SNOV_RS10255 | -
rxn12643_c0: aminopeptidase | H2O + Ala-Leu -> L-Alanine + L-Leucine | cytosol | 3.4.13.18 | SNOV_RS14705 or SNOV_RS05495 or SNOV_RS03730 or SNOV_RS01330 | -
rxn05251_c0: FACOAL170(anteiso) | ATP + CoA + fa12 -> PPi + AMP + fa12coa | cytosol | 6.2.1.3 | SNOV_RS07890 and SNOV_RS02445 and SNOV_RS02395 and SNOV_RS22230 | -
rxn12224_c0: 2-octaprenyl-6-methoxyphenol hydroxylase | O2 + 2-Octaprenyl-6-methoxyphenol -> H2O + 2-Octaprenyl-6-methoxy-1,4-benzoquinone | cytosol | - | SNOV_RS16975 and SNOV_RS08515 | -
rxn13782_c0: Protein biosynthesis | -> Protein biosynthesis | cytosol | - | SNOV_RS18895 and SNOV_RS07270 and SNOV_RS07260 and SNOV_RS09200 and SNOV_RS10750 and SNOV_RS18280 and SNOV_RS15060 and SNOV_RS13650 and SNOV_RS07210 and SNOV_RS01595 and SNOV_RS07280 and SNOV_RS05610 and SNOV_RS07330 and SNOV_RS19405 and SNOV_RS19935 and SNOV_RS07345 and SNOV_RS06670 and SNOV_RS07640 and SNOV_RS07230 and SNOV_RS07170 and SNOV_RS13760 and SNOV_RS09410 and SNOV_RS19320 and SNOV_RS05410 and SNOV_RS07265 and SNOV_RS15325 and SNOV_RS07285 and SNOV_RS13745 and SNOV_RS07360 and SNOV_RS07255 and SNOV_RS07295 and SNOV_RS07290 and SNOV_RS07275 and SNOV_RS15180 and SNOV_RS07240 and SNOV_RS18285 and SNOV_RS19925 and SNOV_RS01585 and SNOV_RS09130 and SNOV_RS22150 and SNOV_RS00300 and SNOV_RS10790 and SNOV_RS19760 and SNOV_RS07235 and SNOV_RS07305 and SNOV_RS07310 and SNOV_RS03235 and SNOV_RS07300 and SNOV_RS07175 and SNOV_RS05425 and SNOV_RS09615 and SNOV_RS11120 and SNOV_RS07620 and SNOV_RS01825 and SNOV_RS07320 and SNOV_RS07215 and SNOV_RS07315 and SNOV_RS07350 and SNOV_RS07325 and SNOV_RS04595 and SNOV_RS11125 and SNOV_RS07245 and SNOV_RS07615 and SNOV_RS05420 and SNOV_RS08870 and SNOV_RS01600 and SNOV_RS01590 and SNOV_RS07525 and SNOV_RS20015 and SNOV_RS07180 and SNOV_RS10065 and SNOV_RS02925 and SNOV_RS07250 and SNOV_RS09455 and SNOV_RS18400 | -
rxn00137_c0: Adenosine 3',5'-bisphosphate 3'-phosphohydrolase | H2O + Adenosine 3-5-bisphosphate -> Phosphate + AMP | cytosol | 3.1.3.7 | SNOV_RS12950 | -
rxn08470_c0: FMNH2-dependent monooxygenase (butanesulfonate) | O2 + FMNH2 + butanesulfonate -> H2O + FMN + H+ + Sulfite + Butanal | cytosol | 1.14.14.5 | SNOV_RS04350 and SNOV_RS04290 | -
rxn02187_c0: 2-Acetolactate methylmutase | ALCTT <-> 2-Oxo-3-hydroxyisovalerate | cytosol | 5.4.99.3 | SNOV_RS01675 | -
rxn05460_c0: 3-Oxooctodecanoyl-ACP:malonyl-[acyl-carrier-protein] C-acyltransferase (decarboxylating) | hexadecanoyl-acp + Malonyl-acyl-carrierprotein- -> CO2 + ACP + 3-Oxooctodecanoyl-ACP | cytosol | 2.3.1.0 | SNOV_RS05445 and SNOV_RS08325 and SNOV_RS02370 and SNOV_RS04700 | -
rxn05461_c0: 3-Hydroxyoctodecanoyl-ACP:NADP+ oxidoreductase | NADPH + H+ + 3-Oxooctodecanoyl-ACP <-> NADP + 3-Hydroxyoctodecanoyl-ACP | cytosol | 1.1.1.0 | SNOV_RS01965 and SNOV_RS11210 and SNOV_RS20240 and SNOV_RS08660 and SNOV_RS18515 and SNOV_RS21225 and SNOV_RS00885 and SNOV_RS20140 and SNOV_RS10265 and SNOV_RS21235 and SNOV_RS04225 and SNOV_RS05435 | -
rxn04132_c0: rxn04132 | H2O + 5-Hydroxyisourate -> CO2 + H+ + (R)-Allantoin | cytosol | - | - | -
rxn00223_c0: D-glucose aldose-ketose-isomerase | D-Glucose <-> D-Fructose | cytosol | 5.3.1.5 | SNOV_RS12685 | -
rxn00547_c0: ATP:D-fructose 6-phosphotransferase | ATP + D-Fructose <-> ADP + H+ + D-fructose-6-phosphate | cytosol | 2.7.1.1, 2.7.1.4 | SNOV_RS19770 and SNOV_RS04195 | -
rxn00558_c0: D-glucose-6-phosphate aldose-ketose-isomerase | D-glucose-6-phosphate <-> D-fructose-6-phosphate | cytosol | 5.3.1.9 | SNOV_RS11245 | -
rxn05247_c0: FACOAL140(ISO) | ATP + CoA + fa1 -> PPi + AMP + fa1coa | cytosol | 6.2.1.3 | SNOV_RS07890 and SNOV_RS02445 and SNOV_RS02395 and SNOV_RS22230 | -
rxn12206_c0: malonate carboxy-lyase (biotin-independent/biotin-dependent) | H+ + Malonate -> CO2 + Acetate | cytosol | 4.1.1.88, 4.1.1.89 | SNOV_RS03760 and SNOV_RS06045 and SNOV_RS06065 and SNOV_RS06060 and SNOV_RS06050 and SNOV_RS06055 | -
rxn05445_c0: 4-methyl-trans-pent-2-enoyl-ACP:NAD+ oxidoreductase (A-specific) | NADH + H+ + 4-methyl-trans-pent-2-enoyl-ACP -> NAD + 4-methyl-pentanoyl-ACP | cytosol | 1.3.1.0 | SNOV_RS20965 and SNOV_RS01345 and SNOV_RS01255 | -
rxn05413_c0: 4-methyl-pentanoyl-ACP:malonyl-[acyl-carrier-protein] C-acyltransferase (decarboxylating) | Malonyl-acyl-carrierprotein- + 4-methyl-pentanoyl-ACP -> CO2 + ACP + 6-methyl-3-oxo-heptanoyl-ACP | cytosol | 2.3.1.0 | SNOV_RS05445 and SNOV_RS08325 and SNOV_RS02370 and SNOV_RS04700 | -
rxn05414_c0: 6-methyl-3-oxo-heptanoyl-ACP:NADP+ oxidoreductase | NADPH + H+ + 6-methyl-3-oxo-heptanoyl-ACP <-> NADP + 6-methyl-3-hydroxy-heptanoyl-ACP | cytosol | 1.1.1.0 | SNOV_RS01965 and SNOV_RS11210 and SNOV_RS20240 and SNOV_RS08660 and SNOV_RS18515 and SNOV_RS21225 and SNOV_RS20140 and SNOV_RS00885 and SNOV_RS10265 and SNOV_RS21235 and SNOV_RS04225 and SNOV_RS05435 | -
rxn05449_c0: 12-methyl-trans-tridec-2-enoyl-ACP:NAD+ oxidoreductase (A-specific) | NADH + H+ + 12-methyl-trans-tridec-2-enoyl-ACP -> NAD + 12-methyl-tridecanoyl-ACP | cytosol | 1.3.1.0 | SNOV_RS20965 and SNOV_RS01255 and SNOV_RS01345 | -
rxn05429_c0: 12-methyl-tridecanoyl-ACP:malonyl-[acyl-carrier-protein] C-acyltransferase (decarboxylating) | Malonyl-acyl-carrierprotein- + 12-methyl-tridecanoyl-ACP -> CO2 + ACP + 14-methyl-3-oxo-pentadecanoyl-ACP | cytosol | 2.3.1.0 | SNOV_RS05445 and SNOV_RS08325 and SNOV_RS02370 and SNOV_RS04700 | -
rxn05430_c0: 14-methyl-3-oxo-pentadecanoyl-ACP:NADP+ oxidoreductase | NADPH + H+ + 14-methyl-3-oxo-pentadecanoyl-ACP <-> NADP + 14-methyl-3-hydroxy-pentadecanoyl-ACP | cytosol | 1.1.1.0 | SNOV_RS01965 and SNOV_RS11210 and SNOV_RS20240 and SNOV_RS08660 and SNOV_RS18515 and SNOV_RS21225 and SNOV_RS20140 and SNOV_RS00885 and SNOV_RS10265 and SNOV_RS21235 and SNOV_RS04225 and SNOV_RS05435 | -
rxn00743_c0: Glycerone phosphate phosphohydrolase (alkaline optimum) | H2O + Glycerone-phosphate -> Phosphate + Glycerone | cytosol | 3.1.3.1, 3.1.3.2 | SNOV_RS10560 and SNOV_RS10045 | -
rxn10202_c0: glycerol-3-phosphate: acyl-coa acyltransferase (16:0) | H+ + Glycerol-3-phosphate + Palmitoyl-CoA -> CoA + 1-hexadecanoyl-sn-glycerol 3-phosphate | cytosol | 2.3.1.15 | SNOV_RS08320 and SNOV_RS07570 | -
rxn10211_c0: palmitoyl-1-acylglycerol-3-phosphate O-acyltransferase | Palmitoyl-CoA + 1-hexadecanoyl-sn-glycerol 3-phosphate -> CoA + 1,2-dihexadecanoyl-sn-glycerol 3-phosphate | cytosol | 2.3.1.51 | SNOV_RS02420 and SNOV_RS19725 | -
rxn03236_c0: 4a-hydroxytetrahydrobiopterin hydro-lyase | 4a-Hydroxytetrahydrobiopterin <-> H2O + Dihydrobiopterin | cytosol | 4.2.1.96 | SNOV_RS03790 | -
rxn05252_c0: FACOAL170(ISO) | ATP + CoA + fa11 -> PPi + AMP + fa11coa | cytosol | 6.2.1.3 | SNOV_RS07890 and SNOV_RS02445 and SNOV_RS02395 and SNOV_RS22230 | -
rxn05249_c0: FACOAL150(ISO) | ATP + CoA + fa3 -> PPi + AMP + fa3coa | cytosol | 6.2.1.3 | SNOV_RS07890 and SNOV_RS02445 and SNOV_RS02395 and SNOV_RS22230 | -
rxn01241_c0: Dihydrolipoamide:NAD+ oxidoreductase | NAD + Dihydrolipoamide <-> NADH + H+ + Lipoamide | cytosol | 1.8.1.4 | SNOV_RS16410 or SNOV_RS08965 | -
rxn11938_c0: Formylmethanofuran:(NAD) oxidoreductase | H2O + NAD + Formylmethanofuran -> NADH + CO2 + Methanofuran | cytosol | 1.2.99.5 | SNOV_RS03810 or (SNOV_RS03795 and SNOV_RS03800) | -
rxn05447_c0: 8-methyl-trans-non-2-enoyl-ACP:NAD+ oxidoreductase (A-specific) | NADH + H+ + 8-methyl-trans-non-2-enoyl-ACP -> NAD + 8-methyl-nonanoyl-ACP | cytosol | 1.3.1.0 | SNOV_RS20965 and SNOV_RS01345 and SNOV_RS01255 | -
rxn05421_c0: 8-methyl-nonanoyl-ACP:malonyl-[acyl-carrier-protein] C-acyltransferase (decarboxylating) | Malonyl-acyl-carrierprotein- + 8-methyl-nonanoyl-ACP -> CO2 + ACP + 10-methyl-3-oxo-undecanoyl-ACP | cytosol | 2.3.1.0 | SNOV_RS05445 and SNOV_RS08325 and SNOV_RS02370 and SNOV_RS04700 | -
rxn05422_c0: 10-methyl-3-oxo-undecanoyl-ACP:NADP+ oxidoreductase | NADPH + H+ + 10-methyl-3-oxo-undecanoyl-ACP <-> NADP + 10-methyl-3-hydroxy-undecanoyl-ACP | cytosol | 1.1.1.0 | SNOV_RS01965 and SNOV_RS11210 and SNOV_RS20240 and SNOV_RS08660 and SNOV_RS18515 and SNOV_RS21225 and SNOV_RS20140 and SNOV_RS00885 and SNOV_RS10265 and SNOV_RS21235 and SNOV_RS04225 and SNOV_RS05435 | -
rxn05740_c0: 1,4-alpha-glucan-branching enzyme | Phosphate + Glycogen <-> Glucose-1-phosphate + glycogen(n-1) | cytosol | - | SNOV_RS12785 | -
rxn00847_c0: rxn00847 | Pyrroloquinoline-quinone + Methanol -> Formaldehyde + PQQH2 | cytosol | 1.1.99.8 | SNOV_RS20845 and SNOV_RS05185 | -
rxn04133_c0: rxn04133 | H2O + 5-Hydroxyisourate -> CO2 + H+ + Allantoin | cytosol | - | - | -
rxn00231_c0: Acetamide amidohydrolase | H2O + Acetamide -> NH3 + Acetate | cytosol | 3.5.1.4 | SNOV_RS15775 and SNOV_RS16125 | -
rxn06526_c0: protein-dithiol:NADP+ oxidoreductase | NADP + Protein dithiol <-> NADPH + H+ + Protein disulfide | cytosol | 1.8.1.8 | SNOV_RS06210 | -
rxn00950_c0: Cystathionine L-homocysteine-lyase (deaminating) | H2O + Cystathionine -> NH3 + Pyruvate + Homocysteine | cytosol | 4.4.1.8 | SNOV_RS07960 and SNOV_RS06960 | -
rxn02185_c0: 2-Acetolactate pyruvate-lyase (carboxylating) | TPP + ALCTT <-> Pyruvate + 2-Hydroxyethyl-ThPP | cytosol | 2.2.1.6 | SNOV_RS01655 and SNOV_RS01660 | -
rxn03194_c0: (S)-2-Aceto-2-hydroxybutanoate pyruvate-lyase (carboxylating) | 2-Oxobutyrate + 2-Hydroxyethyl-ThPP <-> TPP + 2-Aceto-2-hydroxybutanoate | cytosol | 2.2.1.6 | SNOV_RS01655 and SNOV_RS01660 | -
rxn05464_c0: trans-Octodec-2-enoyl-ACP:NAD+ oxidoreductase (A-specific) | NADH + H+ + trans-Octodec-2-enoyl-ACP -> NAD + Octodecanoyl-ACP | cytosol | 1.3.1.0 | SNOV_RS20965 and SNOV_RS01255 and SNOV_RS01345 | -
rxn00125_c0: S-Adenosyl-L-methionine hydrolase | H+ + 5-Methylthioadenosine + L-Homoserine -> H2O + S-Adenosyl-L-methionine | cytosol | 3.3.1.2 | - | -
rxn12008_c0: rxn12008 | Isopentenyldiphosphate + all-trans-Heptaprenyl diphosphate -> PPi + H+ + Farnesylfarnesylgeraniol | cytosol | 2.5.1.- | - | -
rxn04675_c0: menaquinone biosynthesis protein-related | 2-Oxoglutarate + H+ + Isochorismate -> CO2 + Pyruvate + SHCHC | cytosol | 2.5.1.64, 4.1.1.71, 4.1.3.- | - | -
rxn07438_c0: peptide-methionine:thioredoxin-disulfide S-oxidoreductase | H2O + trdox + Peptide-L-methionine <-> trdrd + Peptide-L-methionine (R)-S-oxide | cytosol | 1.8.4.12 | SNOV_RS04130 and SNOV_RS03355 | -
rxn09296_c0: hydrogen peroxide reductase (thioredoxin) | H2O2 + trdrd -> 2 H2O + trdox | cytosol | 1.11.1.- | SNOV_RS01545 | -